Psychrobacter_sp_S38_bc33_testmultiplegenomes (TheMEMOLab/SalmonMicrobialGenomeAtlas_SMGA): Pyrimidine synthesis
Organism: an organism or community that the file does not name
8 reactions and 10 genes.

1. Carbamoyl-Phosphate Synthase (Glutamine-Hydrolysing), EC 6.3.5.5
   2 ATP + L-glutamine + H2O + Bicarbonate → 2 ADP + Carbamoyl phosphate + L-glutamate + 2 H+ + phosphate  (cytosol)
   Genes: (Psychrobacter_sp._S38_bc33__testmultiplegenomes.RAST.CDS.89 or Psychrobacter_sp._S38_bc33__testmultiplegenomes.RAST.CDS.586) and Psychrobacter_sp._S38_bc33__testmultiplegenomes.RAST.CDS.88

2. aspartate carbamoyltransferase, EC 2.1.3.2
   L-aspartate + Carbamoyl phosphate → N-Carbamoyl-L-aspartate + H+ + phosphate  (cytosol)
   Genes: Psychrobacter_sp._S38_bc33__testmultiplegenomes.RAST.CDS.1703

3. Dihydroorotase, EC 3.5.2.3
   (S)-dihydroorotate + H2O ⇌ N-Carbamoyl-L-aspartate + H+  (cytosol)
   Genes: Psychrobacter_sp._S38_bc33__testmultiplegenomes.RAST.CDS.458 or Psychrobacter_sp._S38_bc33__testmultiplegenomes.RAST.CDS.1704

4. CTP Synthase (Glutamine), EC 6.3.4.2
   ATP + L-glutamine + H2O + UTP → ADP + CTP + L-glutamate + 2 H+ + phosphate  (cytosol)
   Genes: Psychrobacter_sp._S38_bc33__testmultiplegenomes.RAST.CDS.469

5. dihydoorotic acid dehydrogenase (quinone8)
   (S)-dihydroorotate + Ubiquinone-8 → Orotate + Ubiquinol-8  (cytosol)
   Genes: Psychrobacter_sp._S38_bc33__testmultiplegenomes.RAST.CDS.2157

6. Orotidine-5-phosphate pyrophosphate phosphoribosyltransferase
   Orotate + 5-Phospho-alpha-D-ribose 1-diphosphate → Orotidine 5-phosphate + Diphosphate  (cytosol)
   Genes: Psychrobacter_sp._S38_bc33__testmultiplegenomes.RAST.CDS.630

7. Orotidine-5-Phosphate Decarboxylase, EC 4.1.1.23
   H+ + Orotidine 5-phosphate → CO2 + UMP  (cytosol)
   Genes: Psychrobacter_sp._S38_bc33__testmultiplegenomes.RAST.CDS.1953

8. dihydroorotic acid (menaquinone-8)
   (S)-dihydroorotate + Menaquinone 8 → Menaquinol 8 + Orotate  (cytosol)
   Genes: Psychrobacter_sp._S38_bc33__testmultiplegenomes.RAST.CDS.2157

Genes: Psychrobacter_sp._S38_bc33__testmultiplegenomes.RAST.CDS.1703, Psychrobacter_sp._S38_bc33__testmultiplegenomes.RAST.CDS.89, Psychrobacter_sp._S38_bc33__testmultiplegenomes.RAST.CDS.586, Psychrobacter_sp._S38_bc33__testmultiplegenomes.RAST.CDS.88, Psychrobacter_sp._S38_bc33__testmultiplegenomes.RAST.CDS.469, Psychrobacter_sp._S38_bc33__testmultiplegenomes.RAST.CDS.2157, Psychrobacter_sp._S38_bc33__testmultiplegenomes.RAST.CDS.458, Psychrobacter_sp._S38_bc33__testmultiplegenomes.RAST.CDS.1704, Psychrobacter_sp._S38_bc33__testmultiplegenomes.RAST.CDS.1953, Psychrobacter_sp._S38_bc33__testmultiplegenomes.RAST.CDS.630